Staphylococcus_intermedius_ATCC_27335 (opencobra/cobratoolbox): Aminosugar metabolism
Organism: Staphylococcus intermedius
11 reactions and 14 genes.

1. N-Acetylneuraminate lyase, EC 4.1.3.3
   N-acetylneuraminate → pyruvate + N-acetyl-D-mannosamine  (cytosol)
   Genes: g.31991.CDS.458 or g.31991.CDS.458

2. N-acetyl-D-mannosamine kinase, EC 2.7.1.60
   ATP + N-acetyl-D-mannosamine → H+ + ADP + N-acetyl-D-mannosamine 6-phosphate(2-)  (cytosol)
   Genes: g.31991.CDS.617 or g.31991.CDS.229

3. N-acetylmannosamine 6-phosphate epimerase, EC 5.1.3.9
   N-acetyl-D-mannosamine 6-phosphate(2-) ⇌ N-acetyl-D-glucosamine 6-phosphate(2-)  (cytosol)
   Genes: g.31991.CDS.671

4. N-acetylglucosamine-6-phosphate deacetylase, EC 3.5.1.25
   H2O + N-acetyl-D-glucosamine 6-phosphate(2-) → acetate + D-Glucosamine 6-phosphate  (cytosol)
   Genes: g.31991.CDS.755

5. glucosamine-6-phosphate deaminase, EC 3.5.99.6
   H2O + D-Glucosamine 6-phosphate → Ammonium + D-Fructose 6-phosphate  (cytosol)
   Genes: g.31991.CDS.870

6. glutamine-fructose-6-phosphate transaminase, EC 2.6.1.16
   L-glutamine + D-Fructose 6-phosphate → L-glutamate(1-) + D-Glucosamine 6-phosphate  (cytosol)
   Genes: g.31991.CDS.1502

7. UDP-N-acetylglucosamine diphosphorylase, EC 2.7.7.23
   H+ + UTP + N-Acetyl-D-glucosamine 1-phosphate → Diphosphate + UDP-N-acetyl-alpha-D-glucosamine(2-)  (cytosol)
   Genes: (g.31991.CDS.744 and g.31991.CDS.744) or g.31991.CDS.511

8. UDP-N-acetylglucosamine 2-epimerase, EC 5.1.3.14
   UDP-N-acetyl-alpha-D-glucosamine(2-) ⇌ UDP-N-acetyl-D-mannosamine  (cytosol)
   Genes: unknown gene

9. beta-1,4-N-acetylmannosaminyltransferase
   Undecaprenyl diphospho N-acetyl-glucosamine + UDP-N-acetyl-D-mannosamine ⇌ H+ + UDP + N-Acetyl-beta-D-mannosaminyl-1,4-N-acetyl-D- glucosaminyldiphosphoundecaprenol  (cytosol)
   Genes: unknown gene

10. UDP-N-acetylglucosamine 4-epimerase, EC 5.1.3.2, 5.1.3.7
   UDP-N-acetyl-alpha-D-glucosamine(2-) ⇌ UDP-N-acetyl-D-galactosamine(2-)  (cytosol)
   Genes: g.31991.CDS.1783 or g.31991.CDS.1882 or g.31991.CDS.315

11. UDP-N-acetylglucosamine 1-carboxyvinyltransferase (EC 2.5.1.7)
   UDP-N-acetyl-alpha-D-glucosamine(2-) + Phosphoenolpyruvate ⇌ phosphate + UDP-N-acetyl-3-O-(1-carboxyvinyl)-D-glucosamine  (cytosol)
   Genes: g.31991.CDS.1369 or g.31991.CDS.9